A KEGG organism pathway
Organism: Streptococcus thermophilus JIM 8232 (Prokaryotes > Bacteria > Bacilli > Streptococcus)
Projected from a reference pathway through KEGG orthologs, so not all of it need apply to this organism.
Only part of this genome's gene assignments is listed here.

## Reaction sequence 1
1) alpha-D-Glucose => alpha-D-Glucose 6-phosphate. ATP + alpha-D-Glucose <=> ADP + alpha-D-Glucose 6-phosphate (R01786, EC 2.7.1.2). Catalysed by glucokinase: glcK (STH8232_0921).
2) alpha-D-Glucose 6-phosphate <=> D-Fructose 6-phosphate (R13199, EC 5.3.1.9). Catalysed by glucose-6-phosphate isomerase: pgi (STH8232_0286).
3) D-Fructose 6-phosphate => D-Fructose 1,6-bisphosphate. ATP + D-Fructose 6-phosphate <=> ADP + D-Fructose 1,6-bisphosphate (R00756, EC 2.7.1.11). Catalysed by 6-phosphofructokinase 1: pfk (STH8232_1402).
4) D-Fructose 1,6-bisphosphate <=> Glycerone phosphate + D-Glyceraldehyde 3-phosphate (R01068, EC 4.1.2.13). Catalysed by fructose-bisphosphate aldolase, class II: STH8232_2200.
5) Glycerone phosphate <=> D-Glyceraldehyde 3-phosphate. D-Glyceraldehyde 3-phosphate <=> Glycerone phosphate (R01015, EC 5.3.1.1). Catalysed by triosephosphate isomerase (TIM): tpiA (STH8232_0600).
6) D-Glyceraldehyde 3-phosphate <=> 3-Phospho-D-glyceroyl phosphate. D-Glyceraldehyde 3-phosphate + Orthophosphate + NAD+ <=> 3-Phospho-D-glyceroyl phosphate + NADH + H+ (R01061, EC 1.2.1.12). Catalysed by glyceraldehyde 3-phosphate dehydrogenase (phosphorylating): gapA1 (STH8232_2058).
7) 3-Phospho-D-glyceroyl phosphate <=> 3-Phospho-D-glycerate. ATP + 3-Phospho-D-glycerate <=> ADP + 3-Phospho-D-glyceroyl phosphate (R01512, EC 2.7.2.3). Catalysed by phosphoglycerate kinase: pgk (STH8232_2050).
8) 3-Phospho-D-glycerate <=> 2-Phospho-D-glycerate. 2-Phospho-D-glycerate <=> 3-Phospho-D-glycerate (R01518, EC 5.4.2.11). Catalysed by 2,3-bisphosphoglycerate-dependent phosphoglycerate mutase: gpmA (STH8232_1411).
9) 2-Phospho-D-glycerate <=> Phosphoenolpyruvate. 2-Phospho-D-glycerate <=> Phosphoenolpyruvate + H2O (R00658, EC 4.2.1.11). Catalysed by enolase 1/2/3: eno (STH8232_0828).
10) Phosphoenolpyruvate => Pyruvate. ATP + Pyruvate <=> ADP + Phosphoenolpyruvate (R00200, EC 2.7.1.40). Catalysed by pyruvate kinase: pyk (STH8232_1401).

## Reaction sequence 2
1) 3-Phospho-D-glycerate => 3-Phosphonooxypyruvate. 3-Phospho-D-glycerate + NAD+ <=> 3-Phosphonooxypyruvate + NADH + H+ (R01513, EC 1.1.1.95). Catalysed by D-3-phosphoglycerate dehydrogenase / 2-oxoglutarate reductase: serA (STH8232_1749).
2) 3-Phosphonooxypyruvate => O-Phospho-L-serine. O-Phospho-L-serine + 2-Oxoglutarate <=> 3-Phosphonooxypyruvate + L-Glutamate (R04173, EC 2.6.1.52). Catalysed by phosphoserine aminotransferase: serC (STH8232_1751).
3) O-Phospho-L-serine => L-Serine. O-Phospho-L-serine + H2O <=> L-Serine + Orthophosphate (R00582, EC 3.1.3.3). Catalysed by phosphoserine phosphatase: serB (STH8232_1739).

## Reaction sequence 3
1) Oxaloacetate + Acetyl-CoA <=> Citrate. Citrate + CoA <=> Acetyl-CoA + H2O + Oxaloacetate (R00351, EC 2.3.3.1, 2.3.3.5). Catalysed by citrate synthase: citZ (STH8232_1492).
2) Citrate => Isocitrate. Citrate <=> cis-Aconitate + H2O (R01325, EC 4.2.1.3). Catalysed by aconitate hydratase: citB (STH8232_1493). Then: Isocitrate <=> cis-Aconitate + H2O (R01900, EC 4.2.1.3). Catalysed by aconitate hydratase: citB. Alternatively: Citrate <=> Isocitrate (R01324, EC 4.2.1.3). Catalysed by aconitate hydratase: citB.
3) Isocitrate => 2-Oxoglutarate. Isocitrate + NADP+ <=> Oxalosuccinate + NADPH + H+ (R01899, EC 1.1.1.42). Catalysed by isocitrate dehydrogenase: icd (STH8232_1491). Then: Oxalosuccinate <=> 2-Oxoglutarate + CO2 (R00268, EC 1.1.1.42). Catalysed by isocitrate dehydrogenase: icd. Alternatively: Isocitrate + NADP+ <=> 2-Oxoglutarate + CO2 + NADPH + H+ (R00267, EC 1.1.1.42). Catalysed by isocitrate dehydrogenase: icd.

## Reaction sequence 4
1) L-Serine => O-Acetyl-L-serine. L-Serine + Acetyl-CoA <=> O-Acetyl-L-serine + CoA (R00586, EC 2.3.1.30). Catalysed by serine O-acetyltransferase: cysE1 (STH8232_0124), cysE (STH8232_1041).
2) O-Acetyl-L-serine + Hydrogen sulfide => L-Cysteine. O-Acetyl-L-serine + Hydrogen sulfide <=> L-Cysteine + Acetate (R00897, EC 2.5.1.47). Catalysed by cysteine synthase: cysM1 (STH8232_0466), cysM2 (STH8232_1039).

## Reaction sequence 5
1) Acetyl-CoA <=> Acetyl phosphate. Acetyl-CoA + Orthophosphate <=> CoA + Acetyl phosphate (R00230, EC 2.3.1.8). Catalysed by phosphate acetyltransferase: pta (STH8232_1681).
2) Acetyl phosphate <=> Acetate. ATP + Acetate <=> ADP + Acetyl phosphate (R00315, EC 2.7.2.1). Catalysed by acetate kinase: STH8232_2140.

## Reaction sequence 6 (genes listed for only part of it)
1) CO2 + D-Ribulose 1,5-bisphosphate => 3-Phospho-D-glycerate. Reaction R00024.
2) 3-Phospho-D-glycerate <=> 3-Phospho-D-glyceroyl phosphate. Reaction R01512 (pgk), as in step 7 of reaction sequence 1.
3) 3-Phospho-D-glyceroyl phosphate <=> D-Glyceraldehyde 3-phosphate. Reaction R01061 (gapA1), as in step 6 of reaction sequence 1.
4) D-Glyceraldehyde 3-phosphate <=> Glycerone phosphate. Reaction R01015 (tpiA), as in step 5 of reaction sequence 1.
5) D-Glyceraldehyde 3-phosphate + Glycerone phosphate <=> D-Fructose 1,6-bisphosphate. Reaction R01068 (STH8232_2200), as in step 4 of reaction sequence 1.
6) D-Fructose 1,6-bisphosphate => D-Fructose 6-phosphate. Reaction R00762.
7) D-Fructose 6-phosphate + D-Glyceraldehyde 3-phosphate <=> D-Erythrose 4-phosphate + D-Xylulose 5-phosphate (R01067, EC 2.2.1.1). Catalysed by transketolase: STH8232_0406.
8) D-Erythrose 4-phosphate + Glycerone phosphate => Sedoheptulose 1,7-bisphosphate. Sedoheptulose 1,7-bisphosphate <=> Glycerone phosphate + D-Erythrose 4-phosphate (R01829, EC 4.1.2.13). Catalysed by fructose-bisphosphate aldolase, class II: STH8232_2200.
9) From the product of step 7: D-Erythrose 4-phosphate + D-Fructose 6-phosphate <=> Sedoheptulose 7-phosphate + D-Glyceraldehyde 3-phosphate. Reaction R08575.
10) From the product of step 8: Sedoheptulose 1,7-bisphosphate => Sedoheptulose 7-phosphate. Reaction R01845.
11) Sedoheptulose 7-phosphate + D-Glyceraldehyde 3-phosphate <=> D-Ribose 5-phosphate + D-Xylulose 5-phosphate (R01641, EC 2.2.1.1). Catalysed by transketolase: STH8232_0406.
12) D-Ribose 5-phosphate <=> D-Ribulose 5-phosphate (R01056, EC 5.3.1.6). Catalysed by ribose 5-phosphate isomerase A: rpiA (STH8232_1304).
13) From the product of step 11: D-Xylulose 5-phosphate <=> D-Ribulose 5-phosphate. D-Ribulose 5-phosphate <=> D-Xylulose 5-phosphate (R01529, EC 5.1.3.1). Catalysed by ribulose-phosphate 3-epimerase: rpe (STH8232_2066).
14) D-Ribulose 5-phosphate => D-Ribulose 1,5-bisphosphate. Reaction R01523.

## Further reactions
- Acetyl-CoA => Malonyl-CoA. ATP + Acetyl-CoA + HCO3- <=> ADP + Orthophosphate + Malonyl-CoA (R00742, EC 6.4.1.2). Catalysed by acetyl-CoA carboxylase, biotin carboxylase subunit: accC (STH8232_0500); acetyl-CoA carboxylase carboxyl transferase subunit alpha: accA (STH8232_0502); acetyl-CoA carboxylase carboxyl transferase subunit beta: accD (STH8232_0501); acetyl-CoA carboxylase biotin carboxyl carrier protein: accB (STH8232_0497).
- Phosphoenolpyruvate => Oxaloacetate. Orthophosphate + Oxaloacetate <=> H2O + Phosphoenolpyruvate + CO2 (R00345, EC 4.1.1.31). Catalysed by phosphoenolpyruvate carboxylase: ppc (STH8232_0911).
- Glycine => L-Serine. 5,10-Methylenetetrahydrofolate + Glycine + H2O <=> Tetrahydrofolate + L-Serine (R00945, EC 2.1.2.1). Catalysed by glycine hydroxymethyltransferase: glyA (STH8232_0947), glyA-1 (STH8232_0949).
- Glycine => Ammonia. Glycine + Tetrahydrofolate + NAD+ <=> 5,10-Methylenetetrahydrofolate + Ammonia + CO2 + NADH + H+ (R01221, EC 1.4.1.27). Catalysed by dihydrolipoyl dehydrogenase: acoL (STH8232_1235).
- Formate + Tetrahydrofolate => 10-Formyltetrahydrofolate. Tetrahydrofolate + Formate + ATP <=> ADP + Orthophosphate + 10-Formyltetrahydrofolate (R00943, EC 6.3.4.3). Catalysed by formate--tetrahydrofolate ligase: fhs (STH8232_0974).
- 10-Formyltetrahydrofolate => 5,10-Methenyltetrahydrofolate. 5,10-Methenyltetrahydrofolate + H2O <=> 10-Formyltetrahydrofolate + H+ (R01655, EC 3.5.4.9). Catalysed by methylenetetrahydrofolate dehydrogenase (NADP+) / methenyltetrahydrofolate cyclohydrolase: folD (STH8232_0802).
- 5,10-Methenyltetrahydrofolate => 5,10-Methylenetetrahydrofolate. 5,10-Methylenetetrahydrofolate + NADP+ <=> 5,10-Methenyltetrahydrofolate + NADPH (R01220, EC 1.5.1.5). Catalysed by methylenetetrahydrofolate dehydrogenase (NADP+) / methenyltetrahydrofolate cyclohydrolase: folD.
- 5,10-Methylenetetrahydrofolate => 5-Methyltetrahydrofolate. 5-Methyltetrahydrofolate + NAD+ <=> 5,10-Methylenetetrahydrofolate + NADH + H+ (R07168, EC 1.5.1.54). Catalysed by methylenetetrahydrofolate reductase (NADH): metF (STH8232_0969).
- Dihydrolipoylprotein => Lipoylprotein. Dihydrolipoylprotein + NAD+ <=> Lipoylprotein + NADH + H+ (R03815, EC 1.8.1.4). Catalysed by dihydrolipoyl dehydrogenase: acoL.
- D-Ribose 5-phosphate <=> 5-Phospho-alpha-D-ribose 1-diphosphate. ATP + D-Ribose 5-phosphate <=> AMP + 5-Phospho-alpha-D-ribose 1-diphosphate (R01049, EC 2.7.6.1). Catalysed by ribose-phosphate pyrophosphokinase: prsA1 (STH8232_0043), prsA2 (STH8232_1686).
- (Z)-But-2-ene-1,2,3-tricarboxylate <=> (2S,3R)-3-Hydroxybutane-1,2,3-tricarboxylate. (2S,3R)-3-Hydroxybutane-1,2,3-tricarboxylate <=> (Z)-But-2-ene-1,2,3-tricarboxylate + H2O (R04425, EC 4.2.1.99). Catalysed by aconitate hydratase A / 2-methylisocitrate dehydratase: citB.
- Pyruvate => Acetyl-CoA. Pyruvate + CoA + NAD+ <=> Acetyl-CoA + CO2 + NADH + H+ (R00209, EC 1.2.1.104). Catalysed by pyruvate dehydrogenase E1 component subunit alpha: acoA (STH8232_1239); pyruvate dehydrogenase E1 component subunit beta: acoB (STH8232_1238); dihydrolipoyl dehydrogenase: acoL; pyruvate dehydrogenase E2 component (dihydrolipoyllysine-residue acetyltransferase): acoC (STH8232_1236).
- D-Glyceraldehyde 3-phosphate => 3-Phospho-D-glycerate. D-Glyceraldehyde 3-phosphate + NADP+ + H2O <=> 3-Phospho-D-glycerate + NADPH + H+ (R01058, EC 1.2.1.9). Catalysed by glyceraldehyde-3-phosphate dehydrogenase (NADP+): gapN (STH8232_1487).
- 2-Oxoglutarate => Succinyl-CoA. 2-Oxoglutarate + CoA + NAD+ <=> Succinyl-CoA + CO2 + NADH + H+ (R08549, EC 1.2.1.105). Catalysed by dihydrolipoyl dehydrogenase: acoL.
- alpha-D-Glucose 6-phosphate <=> beta-D-Fructose 6-phosphate (R02740, EC 5.3.1.9). Catalysed by glucose-6-phosphate isomerase: pgi.
- L-Serine => Ammonia + Pyruvate. L-Serine <=> Pyruvate + Ammonia (R00220, EC 4.3.1.19). Catalysed by threonine dehydratase: ilvA (STH8232_0239).

This pathway is Carbon metabolism - Streptococcus thermophilus JIM 8232.
KEGG pathway stu01200
Class: Pathway map

Carbon metabolism is the most basic aspect of life. This map presents an overall view of central carbon metabolism, where the number of carbons is shown for each compound denoted by a circle, excluding a cofactor (CoA, CoM, THF, or THMPT) that is replaced by an asterisk. The map contains carbon utilization pathways of glycolysis (map00010), pentose phosphate pathway (map00030), and citrate cycle (map00020), and six known carbon fixation pathways (map00710 and map00720) as well as some pathways of methane metabolism (map00680). The six carbon fixation pathways are: (1) reductive pentose phosphate cycle (Calvin cycle) in plants and cyanobacteria that perform oxygenic photosynthesis, (2) reductive citrate cycle in photosynthetic green sulfur bacteria and some chemolithoautotrophs, (3) 3-hydroxypropionate bi-cycle in photosynthetic green nonsulfur bacteria, two variants of 4-hydroxybutyrate pathways in Crenarchaeota called (4) hydroxypropionate-hydroxybutyrate cycle and (5) dicarboxylate-hydroxybutyrate cycle, and (6) reductive acetyl-CoA pathway in methanogenic bacteria.

## Modules complete in this genome
- Serine biosynthesis, glycerate-3P => serine (M00020)
- Cysteine biosynthesis, serine => cysteine (M00021)
- Citrate cycle, first carbon oxidation, oxaloacetate => 2-oxoglutarate (M00010)
- Glycolysis, core module involving three-carbon compounds (M00002)
- PRPP biosynthesis, ribose-5P => PRPP (M00005)
- Glycolysis (Embden-Meyerhof pathway), glucose => pyruvate (M00001)
- Phosphate acetyltransferase-acetate kinase pathway, acetyl-CoA => acetate (M00579)
- Pyruvate oxidation, pyruvate => acetyl-CoA (M00307)
